bin17.mdl (vicru93/Community-scale-metabolic-modelling-in-AD): Exchange and demand reactions
Organism: an organism or community that the file does not name
105 reactions.

Boundary reactions, extracellular space, both ways: Folate; fe3; Propionate; NO; Ala-Gln; Phosphate; Tetrathionate; Co2+; Succinate; Uracil; Enterobactin; Formate; Na+; Ornithine; Acetate; Glycine; Pyruvate; gly-asn-L; Chorismate; Vitamin B12r; Thyminose; Ala-His; AMP; L-Leucine; L-Tyrosine; Nitrous oxide; Heme; Ni2+; L-Methionine; H2O; Maltose; Fe2+; Gly-Phe; GMP; Ala-Ala; 4-Hydroxybenzoate; K+; Amylotriose; L-Arabinose; Hg2+; gly-pro-L; Vitamin B12; Cd2+; CO2; Cu2+; Zn2+; Fumarate; L-Arginine; D-Glucose; Gly-Met; Calomide; Gly-Cys; Acetaldehyde; ala-L-glu-L; D-Lactate; CoA; Pb; L-Tryptophan; met-L-ala-L; H2; Fe-enterochlin; Gly-Tyr; L-alanylglycine; H2S; Cys-Gly; H+; D-Methionine; n-Butanol; Maltohexaose; Thiamin; L-Isoleucine; D-Galacturonate; O2; L-Proline; Gly-Gln; Molybdate; ala-L-asp-L; Riboflavin; L-Valine; Cbl; gly-glu-L; Mg; Methanol; Citrate; Sulfate; chromate; Sulfite; NADP; Ca2+; L-Methionine S-oxide; ala-L-Thr-L; Cl-; Ethanol; D-Ribose; NH3; H2S2O3; tungstate; Glucuronate; Mn2+; L-methionine R-oxide; Ala-Leu; Gly-Leu; gly-asp-L.
Boundary reactions, cytosol, leaves the system: glycogen(n-1); Biomass.